One subsystem of AGORA2 Escherichia coli KTE179, a genome-scale metabolic model of Escherichia coli KTE179, version 2.01: 22 reactions and 24 genes.

reaction | equation | compartment | EC | gene rule | PMID
acetyl-CoA C-acyltransferase (butanoyl-CoA) (r) | Acetyl-CoA + Butanoyl-CoA <=> 3-Oxohexanoyl-CoA + Coenzyme A | cytosol | 2.3.1.16 | (WKW_RS12185 or WKW_RS03960 or WP_000438747.1 or WP_000531977.1) or (WKW_RS03960 or WKW_RS09155 or WKW_RS12745 or WKW_RS12185 or WP_000786536.1 or WP_000656017.1) | -
acetyl-CoA C-acyltransferase (hexanoyl-CoA) (r) | Acetyl-CoA + Hexanoyl-CoA (n-C6:0CoA) <=> 3-Oxooctanoyl-CoA + Coenzyme A | cytosol | 2.3.1.16 | WP_000531977.1 or WP_000438747.1 or WKW_RS03960 or WKW_RS12185 | -
acetyl-CoA C-acyltransferase (octanoyl-CoA) (r) | Acetyl-CoA + Octanoyl-CoA (n-C8:0CoA) <=> 3-Oxodecanoyl-CoA + Coenzyme A | cytosol | 2.3.1.16 | WKW_RS12185 or WKW_RS03960 or WP_000531977.1 or WP_000438747.1 | -
acetyl-CoA C-acyltransferase (decanoyl-CoA) (r) | Acetyl-CoA + Decanoyl-CoA (n-C10:0CoA) <=> 3-Oxododecanoyl-CoA + Coenzyme A | cytosol | 2.3.1.16 | WKW_RS03960 or WP_000531977.1 or WP_000438747.1 or WKW_RS12185 | -
acetyl-CoA C-acyltransferase (dodecanoyl-CoA) (r) | Acetyl-CoA + Dodecanoyl-CoA (n-C12:0CoA) <=> 3-Oxotetradecanoyl-CoA + Coenzyme A | cytosol | 2.3.1.16 | WP_000438747.1 or WP_000531977.1 or WKW_RS03960 or WKW_RS12185 | -
acetyl-CoA C-acyltransferase (tetradecanoyl-CoA) (r) | Acetyl-CoA + Tetradecanoyl-CoA (n-C14:0CoA) <=> 3-oxopalmitoyl-CoA(4-) + Coenzyme A | cytosol | 2.3.1.16 | WP_000531977.1 or WP_000438747.1 or WKW_RS03960 or WKW_RS12185 | -
O-Acylcarnitine acylhydrolase | Water + O-Acylcarnitine <=> R total + L-Carnitine + proton | cytosol | - | WKW_RS20170 or WP_000815414.1 | -
crotonobetainyl-CoA: carnitine CoA transferase | L-Carnitine + crotonobetainyl-CoA <=> L-Carnitinyl-CoA + crotonobetaine | cytosol | 2.8.3.21 | WKW_RS23790 | -
Butyrobetainyl-CoA conversion to crotonobetainyl-CoA | gamma-butyrobetainyl-CoA + Nicotinamide adenine dinucleotide <=> crotonobetainyl-CoA + proton + Nicotinamide adenine dinucleotide - reduced | cytosol | - | - | -
Acylcoa Hydrolase, Cis, Cis-11, 14-Eicosadienoyl Coenzyme A | cis,cis-11,14-eicosadienoyl-CoA + Water => Coenzyme A + Cis,Cis-11,14-Eicosadienoic Acid + proton | cytosol | - | WKW_RS13095 or WKW_RS22265 | -
(13Z,16Z)-Docosadi-13,16-enoyl-CoA hydrolase | (13Z,16Z)-Docosadi-13,16-enoyl-CoA + Water <=> Coenzyme A + 13,16-Docosadienoic acid + 2 proton | cytosol | - | WKW_RS22265 or WKW_RS13095 | -
fatty-acyl-ACP hydrolase | Water + Octanoyl-ACP (n-C8:0ACP) => acyl carrier protein + proton + octanoate (n-C8:0) | cytosol | 3.1.2.21 | WKW_RS22265 or WKW_RS13095 | -
Acetyl Coenzyme A Acp Transacylase | acyl carrier protein + Acetyl-CoA <=> Acetyl-ACP + Coenzyme A | cytosol | 2.3.1.38 | WKW_RS18455 and WKW_RS18435 | -
fatty-acyl-ACP hydrolase | Decanoyl-ACP (n-C10:0ACP) + Water <=> acyl carrier protein + caprate + proton | cytosol | - | WKW_RS13095 or WKW_RS22265 | -
Malonyl Coenzyme A-Acp Transacylase | acyl carrier protein + Malonyl-CoA <=> Coenzyme A + Malonyl-[acyl-carrier protein] | cytosol | 2.3.1.85 | WKW_RS18450 or WKW_RS14275 | -
(3S)-3-Hydroxyacyl-CoA:NAD+ oxidoreductase | (S)-3-Hydroxyacyl-CoA + Nicotinamide adenine dinucleotide <=> 3-Oxoacyl-CoA + proton + Nicotinamide adenine dinucleotide - reduced | cytosol | - | WKW_RS03955 or WKW_RS12190 | -
(S)-3-Hydroxybutanoyl-CoA:NADP+ oxidoreductase | 3-Hydroxybutanoyl-CoA + Nicotinamide adenine dinucleotide phosphate <=> Acetoacetyl-CoA + 2 proton + Nicotinamide adenine dinucleotide phosphate - reduced | cytosol | - | WP_000982270.1 | -
Palmitoyl Coenzyme A Hydrolase | clupanodonyl CoA + Water => clupanodonic acid + Coenzyme A + proton | cytosol | 3.1.2.2 | WKW_RS22265 or WKW_RS13095 | -
Palmitoyl Coenzyme A Hydrolase | 11Z,14Z,17Z-Eicosatrienoyl Coenzyme A + Water => 11,14,17-Eicosatrienoic acid + Coenzyme A + proton | cytosol | 3.1.2.2 | WKW_RS13095 or WKW_RS22265 | -
Palmitoyl Coenzyme A Hydrolase | adrenyl coenzyme A + Water => adrenic acid + Coenzyme A + proton | cytosol | 3.1.2.2 | WKW_RS22265 or WKW_RS13095 | -
Palmitoyl-CoA:retinol O-acyltransferase | O2 + Palmitoyl-CoA (n-C16:0CoA) + All-trans-Retinol => Retinyl Palmitate + Coenzyme A + Water | cytosol | - | WP_000584522.1 or WKW_RS12400 or WP_000086709.1 | -
(5-Glutamyl)-Peptide:Amino-Acid 5-Glutamyltransferase Arachidonic Acid Metabolism | Water + leukotriene C4(2-) <=> L-glutamate + Leukotriene D4 | cytosol | 3.4.19.14 | WP_000513798.1 | -

Genes: WKW_RS12185, WKW_RS03960, WP_000438747.1, WP_000531977.1, WKW_RS09155, WKW_RS12745, WP_000786536.1, WP_000656017.1, WKW_RS20170, WP_000815414.1, WKW_RS18455, WKW_RS18435, WKW_RS13095, WKW_RS22265, WKW_RS23790, WKW_RS03955, WKW_RS12190, WP_000982270.1, WKW_RS18450, WKW_RS14275, WP_000584522.1, WKW_RS12400, WP_000086709.1, WP_000513798.1

Subsystem: Fatty acid oxidation